One subsystem of EMBL GEMs Campylobacter hyointestinalis subsp hyointestinalis LMG 9260, a genome-scale metabolic model of Campylobacter hyointestinalis subsp hyointestinalis LMG 9260: 10 reactions and 7 genes.
The model file names no subsystems; reactions are grouped by the subsystem or pathway that their identifiers have in BiGG, VMH, KEGG or MetaCyc, so a group may be only a fragment of its pathway.

1. Acetylornithine deacetylase, EC 3.5.1.14, 3.5.1.16
   N2-Acetyl-L-ornithine + H2O => Acetate + L Ornithine  (cytosol)

2. Ornithine carbamoyltransferase, EC 2.1.3.3
   Carbamoyl phosphate + L Ornithine <=> L-Citrulline + H+ + Phosphate  (cytosol)
   Genes: WP_064019890.1

3. Ornithine transacetylase, EC 2.3.1.35
   N2-Acetyl-L-ornithine + L-Glutamate <=> N-Acetyl-L-glutamate + L Ornithine  (cytosol)

4. Dihydroxy acid dehydratase  2 3 dihydroxy 3 methylpentanoate
   (R)-2,3-Dihydroxy-3-methylpentanoate => H2O + R 2 Oxo 3 methylpentanoate  (cytosol)
   Genes: WP_034961652.1

5. Isoleucine dehydrogenase, EC 1.4.1.20, 1.4.1.9
   H2O + L-Isoleucine + NAD+ <=> H+ + NADH + Ammonium + R 2 Oxo 3 methylpentanoate  (cytosol)

6. Formimidoylglutamase, EC 3.5.3.8
   H2O + N-Formimidoyl-L-glutamate => L-Glutamate + Formamide  (cytosol)

7. Histidinol phosphate transaminase, EC 2.6.1.9
   L-Glutamate + 3-(Imidazol-4-yl)-2-oxopropyl phosphate => 2-Oxoglutarate + H+ + L-Histidinol phosphate  (cytosol)
   Genes: WP_034962499.1 or WP_034963338.1

8. Imidazoleglycerol phosphate dehydratase, EC 4.2.1.19
   D-erythro-1-(Imidazol-4-yl)glycerol 3-phosphate + H+ => H2O + 3-(Imidazol-4-yl)-2-oxopropyl phosphate  (cytosol)
   Genes: WP_064019684.1

9. Phosphoribosyl AMP cyclohydrolase, EC 3.5.4.19
   H+ + H2O + 1-(5-Phosphoribosyl)-AMP => 1-(5-Phosphoribosyl)-5-[(5-phosphoribosylamino)methylideneamino]imidazole-4-carboxamide  (cytosol)
   Genes: WP_034962438.1

10. PSP D, EC 3.1.3.3
   H2O + D-O-Phosphoserine => Phosphate + D-Serine  (cytosol)
   Genes: WP_034962133.1

Subsystem: Amino acids and related molecules